Cysteine Biosynthesis (SMP0391863)

Organism: Campylobacter upsaliensis JV21
Category: Metabolite Pathway / Metabolic
Propagated by homology from SMP0000821

Description:
The pathway of cysteine biosynthesis is a two-step conversion starting from L-serine and yielding L-cysteine. L-serine biosynthesis is shown for context. L-cysteine can also be synthesized from sulfate derivatives. The process through L-serine involves a serine acetyltransferase that produces a O-acetylserine which reacts together with hydrogen sulfide through a cysteine synthase complex in order to produce L-cysteine and acetic acid. Hydrogen sulfide is produced from a sulfate. Sulfate reacts with sulfate adenylyltransferase to produce adenosine phosphosulfate. This compound in turn is phosphorylated through a adenylyl-sulfate kinase into a phosphoadenosine phosphosulfate which in turn reacts with a phosphoadenosine phosphosulfate reductase to produce a sulfite. The sulfite reacts with a sulfite reductase to produce the hydrogen sulfide. This pathway shows the second step of cysteine biosynthesis (at genetic level). Both cysteine synthase isozymes undergo the positive control by the cysteine-responsive transcription factor CysB. Only cysteine synthase A (CysK) forms a complex with serine acetyltransferase and it is the only cysteine synthase that is required for cell viability with cysteine-free medium. Cysteine synthases may also work as the sulfur scavenging systemfor sulfur starvation by taking sulfur off of L-cysteine.